AGORA2 Streptococcus pneumoniae PNI0010, a genome-scale metabolic model of Streptococcus pneumoniae PNI0010: subsystems with one or two reactions

1. 4-oxalocrotonate tautomerase, EC 5.3.2.6
   2-Hydroxymuconate <-> 4-Oxalocrotonate  (cytosol)
   Genes: PNI0010_RS12830
Subsystem: Benzoate degradation

1. acetolactate decarboxylase, EC 4.1.1.5
   (S)-2-Acetolactate + H+ -> (R)-Acetoin + CO2  (cytosol)
   Genes: PNI0010_RS07040
2. acetoin dehydrogenase complex, EC 2.3.1.190
   (R)-Acetoin + CoA + NAD+ <-> Acetaldehyde + Acetyl-CoA + H+ + NADH  (cytosol)
   Genes: PNI0010_RS06095 and PNI0010_RS06100 and PNI0010_RS06090 and PNI0010_RS06085
Subsystem: Butanoate metabolism

1. Acetyl Coenzyme A Acp Transacylase, EC 2.3.1.38
   acyl carrier protein + Acetyl-CoA <-> Acetyl-ACP + CoA  (cytosol)
   Genes: PNI0010_RS11625 and PNI0010_RS11650
2. Malonyl Coenzyme A-Acp Transacylase, EC 2.3.1.85
   acyl carrier protein + Malonyl-CoA <-> CoA + Malonyl-[acyl-carrier protein]  (cytosol)
   Genes: PNI0010_RS11635
Subsystem: Fatty acid oxidation

1. L-ascorbate 6-phosphate lactonase, EC 3.1.1.-
   L-ascorbate-6-phosphate + H2O -> 3-keto-L-gulonate-6-phosphate + H+  (cytosol)
   Genes: PNI0010_RS10700
Subsystem: Ascorbate and aldarate metabolism

1. Aspartate 1-Decarboxylase, EC 4.1.1.11, 4.1.1.15
   L-aspartate + H+ -> beta-alanine + CO2  (cytosol)
Subsystem: Beta-alanine metabolism

1. biotin-carboxyl-carrier-protein:carbon-dioxide ligase (ADP-forming)
   Holocarboxylase (biotin covalent bound to Lys residue of apoC) + ATP + Bicarbonate -> ADP + Carboxybiotin-carboxyl-carrier protein + H+ + phosphate  (cytosol)
   Genes: PNI0010_RS09420 and unknown gene and PNI0010_RS11620 and PNI0010_RS11610
Subsystem: Biotin metabolism

1. fumarate reductase, EC 1.3.99.1
   2-Demethylmenaquinol 8 + Fumarate -> 2-Demethylmenaquinone 8 + Succinate  (cytosol)
Subsystem: Citric acid cycle

1. Glucose-1-Phosphate Thymidylyltransferase, EC 2.7.7.24
   dTTP + D-Glucose 1-phosphate + H+ -> dTDP-glucose(2-) + Diphosphate  (cytosol)
   Genes: PNI0010_RS11880
2. DTDPglucose 4, 6-Dehydratase, EC 4.2.1.46
   dTDP-glucose(2-) -> dTDP-4-dehydro-6-deoxy-alpha-D-glucose(2-) + H2O  (cytosol)
   Genes: PNI0010_RS11870 or PNI0010_RS11900
Subsystem: Nucleotide sugar metabolism

1. Glucosyltransferase IV, reversible, EC 2.4.1.-
   phosphate + Sucrose <-> D-Fructose + D-Glucose 1-phosphate  (cytosol)
   Genes: PNI0010_RS09390
Subsystem: Lipopolysaccharide biosynthesis

1. glutamyl-tRNA reductase, EC 1.2.1.70
   L-Glutamyl-tRNA(Glu) + H+ + NADPH -> L-Glutamate 1-semialdehyde + NADP+ + tRNA (Glu)  (cytosol)
2. Glutamyl-tRNA synthetase, EC 6.1.1.17
   ATP + L-glutamate + tRNA (Glu) -> AMP + L-Glutamyl-tRNA(Glu) + Diphosphate  (cytosol)
   Genes: PNI0010_RS09545
Subsystem: tRNA Charging

1. Carboxylic Acid Dissociation, EC 4.2.1.1
   CO2 + H2O <-> H+ + Bicarbonate  (cytosol)
   Genes: PNI0010_RS04395
Subsystem: Miscellaneous

1. isochorismatase, EC 3.3.2.1
   H2O + Isochorismate -> 2,3-Dihydro-2,3-dihydroxybenzoate + Pyruvate  (cytosol)
   Genes: PNI0010_RS08715
Subsystem: Biosynthesis of siderophore group nonribosomal peptides

1. Inorganic Diphosphatase, EC 3.6.1.1
   H2O + Diphosphate -> H+ + 2 phosphate  (cytosol)
   Genes: PNI0010_RS07705
Subsystem: Oxidative phosphorylation

1. RE1944, EC 2.3.1.65
   ATP + Lipoate <-> lipoyl-AMP(1-) + Diphosphate  (cytosol)
   Genes: PNI0010_RS06080
Subsystem: Lipoate metabolism

1. Superoxide Dismutase, EC 1.15.1.1
   2 H+ + 2 superoxide -> Hydrogen peroxide + O2  (cytosol)
   Genes: PNI0010_RS13700
2. hydrogen peroxide reductase (thioredoxin), EC 1.11.1.7
   Hydrogen peroxide + Reduced thioredoxin -> 2 H2O + Oxidized thioredoxin  (cytosol)
   Genes: PNI0010_RS08775
Subsystem: ROS detoxification

1. Peptide-methionine thioredoxin-disulfide S-oxidoreductase
   H2O + Peptide-L-methionine + Oxidized thioredoxin <-> Peptide-L-methionine (R)-S-oxide + Reduced thioredoxin  (cytosol)
   Genes: PNI0010_RS06875 or PNI0010_RS13260
Subsystem: Others

1. Thioredoxin reductase (EC 1.8.1.9)
   H+ + NADPH + Oxidized thioredoxin <-> NADP+ + Reduced thioredoxin  (cytosol)
   Genes: PNI0010_RS07340 or PNI0010_RS07855
Subsystem: Sulfur metabolism

1. D-Xylulose-5-phosphate:formaldehyde glycolaldehydetransferase
   formaldehyde + D-xylulose 5-phosphate(2-) <-> glycerone + Glyceraldehyde 3-phosphate  (cytosol)
Subsystem: Methane metabolism

1. ATP:(R)-Glycerate 3-Phosphotransferase Ec:2.7.1.31
   ATP + D-glycerate -> 3-Phospho-D-glycerate + ADP + H+  (cytosol)
   Genes: PNI0010_RS03225 or PNI0010_RS04150 or PNI0010_RS11045
Subsystem: Unassigned